# Nucleotide metabolism - Jatrophihabitans cynanchi
KEGG pathway jcy01232
Organism: Jatrophihabitans cynanchi (Prokaryotes > Bacteria > Actinomycetota > Jatrophihabitans)
Projected from a reference pathway through KEGG orthologs, so not all of it need apply to this organism.
Only part of this genome's gene assignments is listed here.
Class: Pathway map

Deoxyribonucleotide biosynthesis, ADP/GDP/CDP/UDP => dATP/dGTP/dCTP/dUTP (module M00053, complete in this genome)
1. ADP => dADP. dADP + Thioredoxin disulfide + H2O <=> Thioredoxin + ADP (R02017, EC 1.17.4.1). Catalysed by ribonucleoside-diphosphate reductase alpha chain: M6B22_01350, M6B22_15500; ribonucleoside-diphosphate reductase beta chain: M6B22_15505.
2. dADP <=> dATP. ATP + dADP <=> ADP + dATP (R01137, EC 2.7.4.6). Catalysed by nucleoside-diphosphate kinase: ndk (M6B22_04870).
3. New starting compound: GDP => dGDP. dGDP + Thioredoxin disulfide + H2O <=> GDP + Thioredoxin (R02019, EC 1.17.4.1). Catalysed by ribonucleoside-diphosphate reductase alpha chain: M6B22_01350, M6B22_15500; ribonucleoside-diphosphate reductase beta chain: M6B22_15505.
4. dGDP <=> dGTP. ATP + dGDP <=> ADP + dGTP (R01857, EC 2.7.4.6). Catalysed by nucleoside-diphosphate kinase: ndk.
5. New starting compound: CDP => dCDP. dCDP + Thioredoxin disulfide + H2O <=> Thioredoxin + CDP (R02024, EC 1.17.4.1). Catalysed by ribonucleoside-diphosphate reductase alpha chain: M6B22_01350, M6B22_15500; ribonucleoside-diphosphate reductase beta chain: M6B22_15505.
6. dCDP <=> dCTP. ATP + dCDP <=> ADP + dCTP (R02326, EC 2.7.4.6). Catalysed by nucleoside-diphosphate kinase: ndk.
7. New starting compound: UDP <=> dUDP. dUDP + Thioredoxin disulfide + H2O <=> Thioredoxin + UDP (R02018, EC 1.17.4.1). Catalysed by ribonucleoside-diphosphate reductase alpha chain: M6B22_01350, M6B22_15500; ribonucleoside-diphosphate reductase beta chain: M6B22_15505.
8. dUDP <=> dUTP. ATP + dUDP <=> ADP + dUTP (R02331, EC 2.7.4.6). Catalysed by nucleoside-diphosphate kinase: ndk.

Pyrimidine deoxyribonucleotide biosynthesis, UDP => dTTP (module M00938, complete in this genome)
1. UDP <=> dUDP. Reaction R02018 (M6B22_01350, M6B22_15500, M6B22_15505), as in step 7 of module M00053.
2. dUDP <=> dUTP. Reaction R02331 (ndk), as in step 8 of module M00053.
3. dUTP => dUMP. dUTP + H2O <=> dUMP + Diphosphate (R02100, EC 3.6.1.23). Catalysed by dUTP diphosphatase: dut (M6B22_01070).
4. dUMP => dTMP. dUMP + 5,10-Methylenetetrahydrofolate <=> Dihydrofolate + dTMP (R02101, EC 2.1.1.45). Catalysed by thymidylate synthase: M6B22_07285. Alternatively: 5,10-Methylenetetrahydrofolate + dUMP + NADPH + H+ <=> Tetrahydrofolate + dTMP + NADP+ (R06613, EC 2.1.1.148). Catalysed by thymidylate synthase (FAD): thyX (M6B22_01600).
5. dTMP => dTDP. ATP + dTMP <=> ADP + dTDP (R02094, EC 2.7.4.9). Catalysed by dTMP kinase: tmk (M6B22_10350).
6. dTDP <=> dTTP. ATP + dTDP <=> ADP + dTTP (R02093, EC 2.7.4.6). Catalysed by nucleoside-diphosphate kinase: ndk.

Guanine ribonucleotide biosynthesis, IMP => GDP,GTP (module M00050, complete in this genome)
1. IMP => Xanthosine 5'-phosphate. IMP + NAD+ + H2O <=> Xanthosine 5'-phosphate + NADH + H+ (R01130, EC 1.1.1.205). Catalysed by IMP dehydrogenase: M6B22_08550, guaB (M6B22_08555).
2. Xanthosine 5'-phosphate => GMP. ATP + Xanthosine 5'-phosphate + Ammonia <=> AMP + Diphosphate + GMP (R01230, EC 6.3.5.2). Catalysed by GMP synthase (glutamine-hydrolysing): guaA (M6B22_08515). Alternatively: ATP + Xanthosine 5'-phosphate + L-Glutamine + H2O <=> AMP + Diphosphate + GMP + L-Glutamate (R01231, EC 6.3.5.2). Catalysed by GMP synthase (glutamine-hydrolysing): guaA.
3. GMP <=> GDP. ATP + GMP <=> ADP + GDP (R00332, EC 2.7.4.8). Catalysed by guanylate kinase: gmk (M6B22_20730).
4. GDP <=> GTP. ATP + GDP <=> ADP + GTP (R00330, EC 2.7.4.6). Catalysed by nucleoside-diphosphate kinase: ndk.

Pyrimidine ribonucleotide biosynthesis, UMP => UDP/UTP,CDP/CTP (module M00052, complete in this genome)
1. UMP <=> UDP. ATP + UMP <=> ADP + UDP (R00158, EC 2.7.4.22). Catalysed by uridylate kinase: pyrH (M6B22_02090).
2. UDP <=> UTP. ATP + UDP <=> ADP + UTP (R00156, EC 2.7.4.6). Catalysed by nucleoside-diphosphate kinase: ndk.
3. UTP => CTP. ATP + UTP + Ammonia <=> ADP + Orthophosphate + CTP (R00571, EC 6.3.4.2). Catalysed by CTP synthase: M6B22_21075. Alternatively: ATP + UTP + L-Glutamine + H2O <=> ADP + Orthophosphate + CTP + L-Glutamate (R00573, EC 6.3.4.2). Catalysed by CTP synthase: M6B22_21075.
4. CTP <=> CDP. ATP + CDP <=> ADP + CTP (R00570, EC 2.7.4.6). Catalysed by nucleoside-diphosphate kinase: ndk.

Adenine ribonucleotide biosynthesis, IMP => ADP,ATP (module M00049, complete in this genome)
1. IMP => N6-(1,2-Dicarboxyethyl)-AMP. GTP + IMP + L-Aspartate <=> GDP + Orthophosphate + N6-(1,2-Dicarboxyethyl)-AMP (R01135, EC 6.3.4.4). Catalysed by adenylosuccinate synthase: M6B22_13030.
2. N6-(1,2-Dicarboxyethyl)-AMP => AMP. N6-(1,2-Dicarboxyethyl)-AMP <=> Fumarate + AMP (R01083, EC 4.3.2.2). Catalysed by adenylosuccinate lyase: purB (M6B22_13055).
3. AMP <=> ADP. ATP + AMP <=> 2 ADP (R00127, EC 2.7.4.3). Catalysed by adenylate kinase: M6B22_08825, M6B22_12305.
4. ADP <=> ATP. ATP + NDP <=> ADP + Nucleoside triphosphate (R00331, EC 2.7.4.6). Catalysed by nucleoside-diphosphate kinase: ndk.

Adenine ribonucleotide degradation, AMP => Urate (module M00958, partly present)
1. AMP => IMP. Reaction R00181.
2. IMP => Inosine. IMP + H2O <=> Inosine + Orthophosphate (R01126, EC 3.1.3.5). Catalysed by 5'-nucleotidase: M6B22_21625.
3. From the substrate of step 1: AMP => Adenosine. AMP + H2O <=> Adenosine + Orthophosphate (R00183, EC 3.1.3.5). Catalysed by 5'-nucleotidase: M6B22_21625.
4. Adenosine => Inosine. Adenosine + H2O <=> Inosine + Ammonia (R01560, EC 3.5.4.4). Catalysed by adenosine deaminase: M6B22_08190.
5. Inosine <=> Hypoxanthine. Inosine + Orthophosphate <=> Hypoxanthine + alpha-D-Ribose 1-phosphate (R01863, EC 2.4.2.1). Catalysed by purine-nucleoside phosphorylase: M6B22_08085.
6. Hypoxanthine => Xanthine. Reaction R01768 or R01769.
7. Xanthine => Urate. Reaction R02103 or R02107.

Guanine ribonucleotide degradation, GMP => Urate (module M00959, partly present)
1. GMP => Guanosine. GMP + H2O <=> Guanosine + Orthophosphate (R01227, EC 3.1.3.5). Catalysed by 5'-nucleotidase: M6B22_21625.
2. Guanosine <=> Guanine. Guanosine + Orthophosphate <=> Guanine + alpha-D-Ribose 1-phosphate (R02147, EC 2.4.2.1). Catalysed by purine-nucleoside phosphorylase: M6B22_08085.
3. Guanine => Xanthine. Reaction R01676.
4. Xanthine => Urate. Reaction R02103 or R02107.

Further reactions
  Adenine <=> AMP. AMP + Diphosphate <=> Adenine + 5-Phospho-alpha-D-ribose 1-diphosphate (R00190, EC 2.4.2.7). Catalysed by adenine phosphoribosyltransferase: M6B22_20485.
  Hypoxanthine => IMP. IMP + Diphosphate <=> Hypoxanthine + 5-Phospho-alpha-D-ribose 1-diphosphate (R01132, EC 2.4.2.8). Catalysed by hypoxanthine phosphoribosyltransferase: hpt (M6B22_13820).
  GMP => IMP. IMP + Ammonia + NADP+ <=> GMP + NADPH + H+ (R01134, EC 1.7.1.7). Catalysed by GMP reductase: M6B22_21465.
  dGTP => Deoxyguanosine. dGTP + H2O <=> Deoxyguanosine + Triphosphate (R01856, EC 3.1.5.1). Catalysed by dGTPase: M6B22_18165.
  dGMP => Deoxyguanosine. dGMP + H2O <=> Deoxyguanosine + Orthophosphate (R01968, EC 3.1.3.5). Catalysed by 5'-nucleotidase: M6B22_21625.
  Deoxyguanosine <=> Guanine. Deoxyguanosine + Orthophosphate <=> Guanine + 2-Deoxy-D-ribose 1-phosphate (R01969, EC 2.4.2.1). Catalysed by purine-nucleoside phosphorylase: M6B22_08085.
  Guanine => GMP. GMP + Diphosphate <=> Guanine + 5-Phospho-alpha-D-ribose 1-diphosphate (R01229, EC 2.4.2.8). Catalysed by hypoxanthine phosphoribosyltransferase: hpt.
  dGMP <=> dGDP. ATP + dGMP <=> ADP + dGDP (R02090, EC 2.7.4.8). Catalysed by guanylate kinase: gmk.
  Uracil => UMP. UMP + Diphosphate <=> Uracil + 5-Phospho-alpha-D-ribose 1-diphosphate (R00966, EC 2.4.2.9). Catalysed by uracil phosphoribosyltransferase: upp (M6B22_08115); pyrimidine operon attenuation protein / uracil phosphoribosyltransferase: pyrR (M6B22_20665).
  UMP => Uridine. UMP + H2O <=> Uridine + Orthophosphate (R00963, EC 3.1.3.5). Catalysed by 5'-nucleotidase: M6B22_21625.
  CMP => Cytidine. CMP + H2O <=> Cytidine + Orthophosphate (R00511, EC 3.1.3.5). Catalysed by 5'-nucleotidase: M6B22_21625.
  CMP <=> CDP. ATP + CMP <=> ADP + CDP (R00512, EC 2.7.4.25). Catalysed by CMP/dCMP kinase: cmk (M6B22_21120).
  Cytidine => Uridine. Cytidine + H2O <=> Uridine + Ammonia (R01878, EC 3.5.4.5). Catalysed by cytidine deaminase: M6B22_08205.
  dUMP => dUDP. ATP + dUMP <=> ADP + dUDP (R02098, EC 2.7.4.9). Catalysed by dTMP kinase: tmk.
  dUMP => Deoxyuridine. dUMP + H2O <=> Deoxyuridine + Orthophosphate (R02102, EC 3.1.3.5). Catalysed by 5'-nucleotidase: M6B22_21625.
  Deoxyuridine => dUMP. ATP + Deoxyuridine <=> ADP + dUMP (R02099, EC 2.7.1.21). Catalysed by thymidine kinase: M6B22_21425.
  dCMP => Deoxycytidine. dCMP + H2O <=> Deoxycytidine + Orthophosphate (R01664, EC 3.1.3.5). Catalysed by 5'-nucleotidase: M6B22_21625.
  dCMP <=> dCDP. ATP + dCMP <=> ADP + dCDP (R01665, EC 2.7.4.25). Catalysed by CMP/dCMP kinase: cmk.
  Deoxycytidine => Deoxyuridine. Deoxycytidine + H2O <=> Deoxyuridine + Ammonia (R02485, EC 3.5.4.5). Catalysed by cytidine deaminase: M6B22_08205.
  dCTP => dUTP. dCTP + H2O <=> dUTP + Ammonia (R02325, EC 3.5.4.13). Catalysed by dCTP deaminase: dcd (M6B22_11715).
  dTMP => Thymidine. dTMP + H2O <=> Thymidine + Orthophosphate (R01569, EC 3.1.3.5). Catalysed by 5'-nucleotidase: M6B22_21625.
  Thymidine => dTMP. ATP + Thymidine <=> ADP + dTMP (R01567, EC 2.7.1.21). Catalysed by thymidine kinase: M6B22_21425.
  Thymidine <=> Thymine. Thymidine + Orthophosphate <=> Thymine + 2-Deoxy-D-ribose 1-phosphate (R01570, EC 2.4.2.4). Catalysed by thymidine phosphorylase: M6B22_08200.
  Adenosine <=> AMP. ATP + Adenosine <=> ADP + AMP (R00185, EC 2.7.1.20). Catalysed by adenosine kinase: M6B22_04520.
  Adenosine <=> Adenine. Adenosine + Orthophosphate <=> Adenine + alpha-D-Ribose 1-phosphate (R01561, EC 2.4.2.1). Catalysed by purine-nucleoside phosphorylase: M6B22_08085.
  Xanthine => Xanthosine 5'-phosphate. Xanthosine 5'-phosphate + Diphosphate <=> Xanthine + 5-Phospho-alpha-D-ribose 1-diphosphate (R02142, EC 2.4.2.8). Catalysed by hypoxanthine phosphoribosyltransferase: hpt.
  Xanthosine 5'-phosphate => Xanthosine. Xanthosine 5'-phosphate + H2O <=> Xanthosine + Orthophosphate (R02719, EC 3.1.3.5). Catalysed by 5'-nucleotidase: M6B22_21625.
  Xanthosine <=> Xanthine. Xanthosine + Orthophosphate <=> Xanthine + alpha-D-Ribose 1-phosphate (R02297, EC 2.4.2.1). Catalysed by purine-nucleoside phosphorylase: M6B22_08085.
  XTP => Xanthosine 5'-phosphate. XTP + H2O <=> Xanthosine 5'-phosphate + Diphosphate (R02720, EC 3.6.1.66). Catalysed by XTP/dITP diphosphohydrolase: rdgB (M6B22_05240).
  dIDP <=> dITP. ATP + dIDP <=> ADP + dITP (R03530, EC 2.7.4.6). Catalysed by nucleoside-diphosphate kinase: ndk.
  dITP => 2'-Deoxyinosine 5'-phosphate. dITP + H2O <=> 2'-Deoxyinosine 5'-phosphate + Diphosphate (R03531, EC 3.6.1.66). Catalysed by XTP/dITP diphosphohydrolase: rdgB.
  2'-Deoxyinosine 5'-phosphate => Deoxyinosine. 2'-Deoxyinosine 5'-phosphate + H2O <=> Deoxyinosine + Orthophosphate (R12958, EC 3.1.3.5). Catalysed by 5'-nucleotidase: M6B22_21625.
  Deoxyinosine <=> Hypoxanthine. Deoxyinosine + Orthophosphate <=> Hypoxanthine + 2-Deoxy-D-ribose 1-phosphate (R02748, EC 2.4.2.1). Catalysed by purine-nucleoside phosphorylase: M6B22_08085.
  IDP <=> ITP. ATP + IDP <=> ADP + ITP (R00722, EC 2.7.4.6). Catalysed by nucleoside-diphosphate kinase: ndk.
  dAMP <=> dADP. ATP + dAMP <=> ADP + dADP (R01547, EC 2.7.4.3). Catalysed by adenylate kinase: M6B22_08825, M6B22_12305.
  dAMP => Deoxyadenosine. dAMP + H2O <=> Deoxyadenosine + Orthophosphate (R02088, EC 3.1.3.5). Catalysed by 5'-nucleotidase: M6B22_21625.
  Deoxyadenosine => Deoxyinosine. Deoxyadenosine + H2O <=> Deoxyinosine + Ammonia (R02556, EC 3.5.4.4). Catalysed by adenosine deaminase: M6B22_08190.
  Deoxyadenosine <=> Adenine. Deoxyadenosine + Orthophosphate <=> Adenine + 2-Deoxy-D-ribose 1-phosphate (R02557, EC 2.4.2.1). Catalysed by purine-nucleoside phosphorylase: M6B22_08085.

Modules complete in this genome
  Adenine ribonucleotide biosynthesis, IMP => ADP,ATP (M00049)
  Guanine ribonucleotide biosynthesis, IMP => GDP,GTP (M00050)
  Pyrimidine ribonucleotide biosynthesis, UMP => UDP/UTP,CDP/CTP (M00052)
  Deoxyribonucleotide biosynthesis, ADP/GDP/CDP/UDP => dATP/dGTP/dCTP/dUTP (M00053)
  Pyrimidine deoxyribonucleotide biosynthesis, UDP => dTTP (M00938)
